Pathway: ABC transporters - Mycoplasmopsis californica HAZ160_1
KEGG pathway mcm02010
Organism: Mycoplasmopsis californica HAZ160_1 (Prokaryotes > Bacteria > Mycoplasmatota > Mycoplasmopsis)
Derived from the reference map by orthology, which does not show that the pathway is active here.
Only part of this genome's gene assignments is listed here.
Class: Environmental Information Processing > Membrane transport

## Interactions and regulation (reference wiring, genes placed by orthology)
* Key: -> activation, -| inhibition, => induced expression, =| repressed expression, --- binding, -+- dissociation, ..> indirect effect, -/- lost interaction, ... state change.
* Orthophosphoric monoester is linked to the complex of phnC + phnB + phnD (relation type not given)
* Spermidine/Putrescine is linked to the complex of potA + potB + potC + potD (relation type not given)
* Maltose/Maltodextrin is linked to ugpC/salX (relation type not given)
* Galactose oligosaccharide/Cyclomaltodextrin/Maltodextrin is linked to ugpC/salX (relation type not given)
* Melibiose/Raffinose/Isomaltotriose is linked to ugpC/salX (relation type not given)
* Mannitol/D-Sorbitol is linked to ugpC/salX (relation type not given)
* Sucrose/Maltose/alpha,alpha-Trehalose is linked to ugpC/salX (relation type not given)
* Oligopeptide is linked to the complex of appF/oppF-1 + dppD/oppD-1 + dppC/oppC-1 + dppB/oppB-1 + oppA-1 (relation type not given)
* Cellobiose is linked to ugpC/salX (relation type not given)
* alpha-1,5-L-Arabinobiose/alpha-1,5-L-Arabinotriose/alpha-1,5-L-Arabinotetraose is linked to ugpC/salX (relation type not given)
* Chitobiose is linked to ugpC/salX (relation type not given)
* D-Glucose/D-Mannose is linked to ugpC/salX (relation type not given)
* Adenosine/Inosine/Uridine is linked to the complex of med + p57 + xylG + p58 (relation type not given)
* Biotin is linked to the complex of cbiQ + cbiO1 + cbiO2 (relation type not given)

## Genes
* phnC (MCAL160_0684): phosphonate transport system ATP-binding protein [K02041; EC 7.3.2.2]
* phnB (MCAL160_0686): phosphonate transport system permease protein [K02042]
* phnD (MCAL160_0683): phosphonate transport system substrate-binding protein [K02044]
* med (MCAL160_0482): basic membrane protein A and related proteins [K07335]
* med (MCAL160_0526): basic membrane protein A and related proteins [K07335]
* ugpC (MCAL160_0362): multiple sugar transport system ATP-binding protein [K10112; EC 7.5.2.-]
* salX (MCAL160_0995): multiple sugar transport system ATP-binding protein [K10112; EC 7.5.2.-]
* appF (MCAL160_0502): oligopeptide transport system ATP-binding protein [K10823]
* oppF-1 (MCAL160_0842): oligopeptide transport system ATP-binding protein [K10823]
* ccmA (MCAL160_0648): multidrug/hemolysin transport system ATP-binding protein [K11050]
* potD (MCAL160_0877): spermidine/putrescine transport system substrate-binding protein [K11069]
* potC (MCAL160_0879): spermidine/putrescine transport system permease protein [K11070]
* potB (MCAL160_0881): spermidine/putrescine transport system permease protein [K11071]
* potA (MCAL160_0883): spermidine/putrescine transport system ATP-binding protein [K11072; EC 7.6.2.11]
* oppA-1 (MCAL160_0849): oligopeptide transport system substrate-binding protein [K15580]
* dppB (MCAL160_0423): oligopeptide transport system permease protein [K15581]
* dppB (MCAL160_0496): oligopeptide transport system permease protein [K15581]
* oppB-1 (MCAL160_0848): oligopeptide transport system permease protein [K15581]
* dppC (MCAL160_0424): oligopeptide transport system permease protein [K15582]
* dppC (MCAL160_0498): oligopeptide transport system permease protein [K15582]
* oppC-1 (MCAL160_0847): oligopeptide transport system permease protein [K15582]
* dppD (MCAL160_0501): oligopeptide transport system ATP-binding protein [K15583]
* oppD-1 (MCAL160_0845): oligopeptide transport system ATP-binding protein [K15583]
* cbiQ (MCAL160_0605): energy-coupling factor transport system permease protein [K16785]
* cbiO1 (MCAL160_0609): energy-coupling factor transport system ATP-binding protein [K16786; EC 7.-.-.-]
* cbiO2 (MCAL160_0607): energy-coupling factor transport system ATP-binding protein [K16787; EC 7.-.-.-]
* pstB (MCAL160_0888): ATP-binding cassette, subfamily B, multidrug efflux pump [K18887]
* mdlB (MCAL160_0891): ATP-binding cassette, subfamily B, multidrug efflux pump [K18888]
* p58 (MCAL160_0486): general nucleoside transport system permease protein [K23535]
* p57 (MCAL160_0487): general nucleoside transport system permease protein [K23536]
* xylG (MCAL160_0483): general nucleoside transport system ATP-binding protein [K23537]
